Reactions with no subsystem in Lactiplantibacillus plantarum (part 2 of 2)
Subsystem of Lactobacillus plantarum strain Nizo2726 (Tjmoutinho/Lactobacillus), a genome-scale metabolic model of Lactiplantibacillus plantarum. It holds 286 reactions and 247 genes.

143. 14-methyl-3-oxo-hexa-decanoyl-ACP:NADP+ oxidoreductase (rxn05380_c), EC 1.1.1.0
   NADPH + H+ + 14-methyl-3-oxo-hexa-decanoyl-ACP => NADP + 14-methyl-3-hydroxy-hexa-decanoyl-ACP  (cytosol)

144. 14-methyl-3-hydroxy-hexa-decanoyl-ACP hydro-lyase (rxn05381_c), EC 4.2.1.0
   14-methyl-3-hydroxy-hexa-decanoyl-ACP => H2O + 14-methyl-trans-hexa-dec-2-enoyl-ACP  (cytosol)

145. 14-methyl-trans-hexa-dec-2-enoyl-ACP:NAD+ oxidoreductase (A-specific) (rxn05438_c), EC 1.3.1.0
   NADH + H+ + 14-methyl-trans-hexa-dec-2-enoyl-ACP => NAD + 14-methyl-hexa-decanoyl-ACP  (cytosol)
   Genes: 1590_._206_._peg_._305

146. DNA replication (rxn13783_c)
   => DNA replication  (cytosol)
   Genes: (1590_._206_._peg_._1932 or 1590_._206_._peg_._2367) and 1590_._206_._peg_._155 and 1590_._206_._peg_._1894 and 1590_._206_._peg_._2360 and 1590_._206_._peg_._2361 and 1590_._206_._peg_._2364 and 1590_._206_._peg_._2365 and 1590_._206_._peg_._247 and 1590_._206_._peg_._262 and 1590_._206_._peg_._2764 and 1590_._206_._peg_._2865 and 1590_._206_._peg_._2876 and 1590_._206_._peg_._450 and 1590_._206_._peg_._451 and 1590_._206_._peg_._458 and 1590_._206_._peg_._483 and 1590_._206_._peg_._493 and 1590_._206_._peg_._494 and 1590_._206_._peg_._501

147. ATP:guanidinoethyyl-methyl-phosphate phosphotransferase (rxn03046_c), EC 2.7.3.7
   ATP + Guanidinoethyl methyl phosphate <=> ADP + H+ + N'-Phosphoguanidinoethyl methyl phosphate  (cytosol)
   Genes: 1590_._206_._peg_._1648

148. ATP:D-ribose-5-phosphate 1-phosphotransferase (rxn00771_c), EC 2.7.1.18
   ATP + H+ + ribose-5-phosphate <=> ADP + Ribose 1,5-bisphosphate  (cytosol)
   Genes: 1590_._206_._peg_._1501

149. isopentadecanoyl-lipoteichoic acid synthesis (n=24), linked, glucose substituted (rxn10304_c), EC 2.4.1.52
   24 UDP-glucose + Isopentadecanoyllipoteichoic acid (n=24), linked, unsubstituted <=> 24 UDP + Isopentadecanoyllipoteichoic acid (n=24), linked, glucose substituted  (cytosol)
   Genes: 1590_._206_._peg_._612 or 1590_._206_._peg_._613 or 1590_._206_._peg_._614 or 1590_._206_._peg_._615 or 1590_._206_._peg_._621

150. isohexadecanoyl-phosphatidate cytidylyltransferase (rxn10225_c), EC 2.7.7.41
   CTP + 1,2-diisohexadecanoyl-sn-glycerol 3-phosphate <=> PPi + H+ + CDP-1,2-diisohexadecanoylglycerol  (cytosol)
   Genes: 1590_._206_._peg_._2691

151. rxn03463 (rxn03463_c), EC 2.4.99.8
   CMP-N-acetylneuraminate + GT1a <=> CMP + H+ + GQ1  (cytosol)
   Genes: 1590_._206_._peg_._235

152. Acylneuraminyl hydrolase (rxn03465_c), EC 3.2.1.18
   Neu5Ac + GT1b <=> H2O + GQ1  (cytosol)
   Genes: 1590_._206_._peg_._2305

153. Lactose galactohydrolase (rxn00816_c), EC 3.2.1.108, 3.2.1.23
   H2O + LACT <=> D-Glucose + Galactose  (cytosol)
   Genes: 1590_._206_._peg_._2179 or 1590_._206_._peg_._2166 or 1590_._206_._peg_._2180 or 1590_._206_._peg_._2166

154. Maltodextrin glucosidase (maltopentaose) (rxn08934_c)
   H2O + Maltopentaose <=> D-Glucose + Maltotetraose  (cytosol)
   Genes: 1590_._206_._peg_._2303 or 1590_._206_._peg_._913 or 1590_._206_._peg_._928 or 1590_._206_._peg_._931

155. Maltodextrin glucosidase (maltohexaose) (rxn08935_c)
   H2O + Maltohexaose <=> D-Glucose + Maltopentaose  (cytosol)
   Genes: 1590_._206_._peg_._2303 or 1590_._206_._peg_._913 or 1590_._206_._peg_._928 or 1590_._206_._peg_._931

156. Maltodextrin glucosidase (maltotetraose) (rxn08933_c)
   H2O + Maltotetraose <=> D-Glucose + Amylotriose  (cytosol)
   Genes: 1590_._206_._peg_._2303 or 1590_._206_._peg_._913 or 1590_._206_._peg_._928 or 1590_._206_._peg_._931

157. D-glucose aldose-ketose-isomerase (rxn00223_c), EC 5.3.1.5
   D-Glucose <=> D-Fructose  (cytosol)
   Genes: 1590_._206_._peg_._1469

158. ATP:D-fructose 6-phosphotransferase (rxn00547_c), EC 2.7.1.1, 2.7.1.4
   ATP + D-Fructose <=> ADP + H+ + D-fructose-6-phosphate  (cytosol)
   Genes: 1590_._206_._peg_._2312 or 1590_._206_._peg_._3072 or 1590_._206_._peg_._923

159. ITP:D-fructose-6-phosphate 1-phosphotransferase (rxn00557_c), EC 2.7.1.11
   ITP + D-fructose-6-phosphate <=> H+ + IDP + D-fructose-1,6-bisphosphate  (cytosol)
   Genes: 1590_._206_._peg_._1791 or 1590_._206_._peg_._7

160. UTP:D-fructose-6-phosphate 1-phosphotransferase (rxn00556_c), EC 2.7.1.11
   UTP + D-fructose-6-phosphate <=> UDP + H+ + D-fructose-1,6-bisphosphate  (cytosol)
   Genes: 1590_._206_._peg_._1791 or 1590_._206_._peg_._7

161. ADP:D-fructose-6-phosphate 1-phosphotransferase (rxn04043_c), EC 2.7.1.146
   ADP + D-fructose-6-phosphate <=> AMP + 2 H+ + D-fructose-1,6-bisphosphate  (cytosol)
   Genes: 1590_._206_._peg_._1610 or 1590_._206_._peg_._2334

162. CTP:D-fructose-6-phosphate 1-phosphotransferase (rxn00554_c), EC 2.7.1.11
   CTP + D-fructose-6-phosphate <=> H+ + CDP + D-fructose-1,6-bisphosphate  (cytosol)
   Genes: 1590_._206_._peg_._1791 or 1590_._206_._peg_._7

163. D-Mannitol-1-phosphate:NAD+ 5-oxidoreductase (rxn00546_c), EC 1.1.1.17
   NAD + D-mannitol-1-phosphate <=> NADH + H+ + D-fructose-6-phosphate  (cytosol)
   Genes: 1590_._206_._peg_._967 or 1590_._206_._peg_._967

164. D-mannose-6-phosphate aldose-ketose-isomerase (rxn00559_c), EC 5.3.1.8
   D-mannose-6-phosphate <=> D-fructose-6-phosphate  (cytosol)
   Genes: 1590_._206_._peg_._1498

165. D-glucose-6-phosphate aldose-ketose-isomerase (rxn00558_c), EC 5.3.1.9
   D-glucose-6-phosphate <=> D-fructose-6-phosphate  (cytosol)
   Genes: 1590_._206_._peg_._1469

166. Maltodextrin glucosidase (maltoheptaose) (rxn08936_c)
   H2O + Maltoheptaose <=> D-Glucose + Maltohexaose  (cytosol)
   Genes: 1590_._206_._peg_._2303 or 1590_._206_._peg_._913 or 1590_._206_._peg_._928 or 1590_._206_._peg_._931

167. beta-glucosidase (methyl-alpha-D-glucoside) (rxn09978_c), EC 3.2.1.21
   H2O + alpha-Methyl-D-glucoside <=> D-Glucose + Methanol  (cytosol)
   Genes: 1590_._206_._peg_._2305

168. beta-glucosidase (rxn09979_c), EC 3.2.1.21
   H2O + beta-Methylglucoside <=> D-Glucose + Methanol  (cytosol)
   Genes: 1590_._206_._peg_._2305

169. Gal-beta1->3GalNAc-beta1->4Gal-beta1->4Glc-beta1->1'Cer galactohydrolase (rxn03462_c), EC 3.2.1.23
   H2O + GA1 <=> Galactose + GA2  (cytosol)
   Genes: 1590_._206_._peg_._2166

170. rxn06752 (rxn06752_c), EC 3.2.1.18
   H2O + GM2 <=> Neu5Ac + GA2  (cytosol)
   Genes: 1590_._206_._peg_._2305

171. rxn06394 (rxn06394_c), EC 3.2.1.18
   Neu5Ac + LacCer <=> H2O + GM3  (cytosol)
   Genes: 1590_._206_._peg_._2305

172. rxn03467 (rxn03467_c), EC 3.2.1.18
   H2O + GT1b <=> Neu5Ac + GD1b  (cytosol)
   Genes: 1590_._206_._peg_._2305

173. rxn06760 (rxn06760_c), EC 3.2.1.18
   Neu5Ac + GM1 <=> H2O + GD1a  (cytosol)
   Genes: 1590_._206_._peg_._2305

174. rxn03185 (rxn03185_c), EC 2.4.99.8
   CMP-N-acetylneuraminate + GD1a <=> CMP + H+ + GT1b  (cytosol)
   Genes: 1590_._206_._peg_._235

175. rxn06759 (rxn06759_c), EC 2.4.99.8
   CMP-N-acetylneuraminate + GM1 <=> CMP + H+ + GD1b  (cytosol)
   Genes: 1590_._206_._peg_._235

176. ATP:nucleoside-phosphate phosphotransferase (rxn05814_c), EC 2.7.4.4
   ATP + Nucleoside phosphate <=> ADP + NDP  (cytosol)
   Genes: 1590_._206_._peg_._244

177. myristoyl-lipoteichoic acid synthesis (n=24), unlinked, D-alanine substituted (rxn10317_c)
   24 ATP + 24 D-Alanine + Myristoyllipoteichoic acid (n=24), linked, unsubstituted => 24 PPi + 24 AMP + 50 H+ + Myristoyllipoteichoic acid (n=24), linked, D-alanine substituted  (cytosol)
   Genes: 1590_._206_._peg_._2661

178. L-Serine hydro-lyase (adding homocysteine) (rxn00953_c), EC 4.2.1.22
   L-Serine + Homocysteine <=> H2O + Cystathionine  (cytosol)
   Genes: 1590_._206_._peg_._978 or 1590_._206_._peg_._978

179. CDP-diacylglycerol synthetase (n-C14:1) (rxn08308_c), EC 2.7.7.41
   CTP + 1,2-ditetradec-7-enoyl-sn-glycerol 3-phosphate <=> PPi + H+ + CDP-1,2-ditetradec-7-enoylglycerol  (cytosol)
   Genes: 1590_._206_._peg_._2691

180. NADH dehydrogenase (menaquinone-8 & 0 protons) (rxn08971_c), EC 1.6.5.3
   NADH + H+ + Menaquinone 8 => NAD + Menaquinol 8  (cytosol)
   Genes: 1590_._206_._peg_._1028

181. quinone reductase (rxn08976_c), EC 1.6.5.2, 1.6.5.3
   NADH + H+ + 2-Demethylmenaquinone 8 <=> NAD + 2-Demethylmenaquinol 8  (cytosol)
   Genes: 1590_._206_._peg_._1028

182. rxn02687 (rxn02687_c), EC 1.1.1.379, 1.2.1.-
   NAD + (R)-Mandelate <=> NADH + H+ + Benzoylformate  (cytosol)
   Genes: 1590_._206_._peg_._1412

183. ATP:sedoheptulose 1-phosphotransferase (rxn02703_c), EC 2.7.1.3
   ATP + Volemulose <=> ADP + Sedoheptulose 1-phosphate  (cytosol)
   Genes: 1590_._206_._peg_._1709

184. reduced-riboflavin:NAD+ oxidoreductase (rxn08521_c), EC 1.5.1.30, 1.5.1.41
   NADH + 2 H+ + Riboflavin <=> NAD + Reduced riboflavin  (cytosol)
   Genes: 1590_._206_._peg_._232

185. 2-Acetolactate carboxy-lyase (rxn02113_c), EC 4.1.1.5
   H+ + ALCTT => CO2 + ACTN  (cytosol)
   Genes: 1590_._206_._peg_._2671

186. NAD kinase (dTTP) (rxn10060_c), EC 2.7.1.23
   NAD + TTP <=> NADP + H+ + dTDP  (cytosol)
   Genes: 1590_._206_._peg_._2839

187. methionyl aminopeptidase (rxn12638_c)
   H2O + gly-pro-L => Glycine + L-Proline  (cytosol)
   Genes: 1590_._206_._peg_._979 or 1590_._206_._peg_._228

188. isotetradecanoyl-phosphatidate cytidylyltransferase (rxn10222_c), EC 2.7.7.41
   CTP + 1,2-diisotetradecanoyl-sn-glycerol 3-phosphate <=> PPi + H+ + CDP-1,2-diisotetradecanoylglycerol  (cytosol)
   Genes: 1590_._206_._peg_._2691

189. lactate oxidation (rxn08792_c), EC 1.1.2.3
   L-Lactate + Ubiquinone-8 => Pyruvate + Ubiquinol-8  (cytosol)
   Genes: 1590_._206_._peg_._1065 or 1590_._206_._peg_._1195 or 1590_._206_._peg_._1528 or 1590_._206_._peg_._1861 or 1590_._206_._peg_._2017

190. 2-Acetolactate pyruvate-lyase (carboxylating) (rxn02185_c), EC 2.2.1.6
   TPP + ALCTT <=> Pyruvate + 2-Hydroxyethyl-ThPP  (cytosol)
   Genes: 1590_._206_._peg_._1786

191. Biuret amidohydrolase (rxn03848_c), EC 3.5.1.84
   H2O + H+ + Biuret <=> CO2 + NH3 + Urea  (cytosol)
   Genes: 1590_._206_._peg_._2528 or 1590_._206_._peg_._2787

192. D-ribose aldose-ketose-isomerase (rxn00798_c), EC 5.3.1.20
   D-Ribose <=> D-Ribulose  (cytosol)
   Genes: 1590_._206_._peg_._281

193. isopentadecanoyl-lipoteichoic acid synthesis (n=24), unlinked, D-alanine substituted (rxn10322_c)
   24 ATP + 24 D-Alanine + Isopentadecanoyllipoteichoic acid (n=24), linked, unsubstituted => 24 PPi + 24 AMP + 48 H+ + Isopentadecanoyllipoteichoic acid (n=24), linked, D-alanine substituted  (cytosol)
   Genes: 1590_._206_._peg_._2661

194. 14-methyl-trans-pentadec-2-enoyl-ACP:NAD+ oxidoreductase (A-specific) (rxn05450_c), EC 1.3.1.0
   NADH + H+ + 14-methyl-trans-pentadec-2-enoyl-ACP => NAD + 14-methyl-pentadecanoyl-ACP  (cytosol)
   Genes: 1590_._206_._peg_._305

195. Undecaprenyl-diphospho-N-acetylmuramoyl-(N-acetylglucosamine)- (rxn03406_c), EC 6.3.1.2
   ATP + NH3 + Undecaprenyl-diphospho-N-acetylmuramoyl-(N-acetylglucosamine)-L-alanyl-D-glutamyl-L-lysyl-D-alanyl-D-alanine => ADP + Phosphate + H+ + Undecaprenyl-diphospho-N-acetylmuramoyl-(N-acetylglucosamine)-L-alanyl-D-glutaminyl-L-lysyl-D-alanyl-D-alanine  (cytosol)
   Genes: 1590_._206_._peg_._216

196. 10-methyl-trans-undec-2-enoyl-ACP:NAD+ oxidoreductase (A-specific) (rxn05448_c), EC 1.3.1.0
   NADH + H+ + 10-methyl-trans-undec-2-enoyl-ACP => NAD + 10-methyl-undecanoyl-ACP  (cytosol)
   Genes: 1590_._206_._peg_._305

197. 10-methyl-undecanoyl-ACP:malonyl-[acyl-carrier-protein] C-acyltransferase (decarboxylating) (rxn05425_c), EC 2.3.1.0
   Malonyl-acyl-carrierprotein- + 10-methyl-undecanoyl-ACP => CO2 + ACP + 12-methyl-3-oxo-tridecanoyl-ACP  (cytosol)
   Genes: (1590_._206_._peg_._2919 or 1590_._206_._peg_._295) and 1590_._206_._peg_._299

198. 6-methyl-trans-hept-2-enoyl-ACP:NAD+ oxidoreductase (A-specific) (rxn05446_c), EC 1.3.1.0
   NADH + H+ + 6-methyl-trans-hept-2-enoyl-ACP => NAD + 6-methyl-heptanoyl-ACP  (cytosol)
   Genes: 1590_._206_._peg_._305

199. 6-methyl-heptanoyl-ACP:malonyl-[acyl-carrier-protein] C-acyltransferase (decarboxylating) (rxn05417_c), EC 2.3.1.0
   Malonyl-acyl-carrierprotein- + 6-methyl-heptanoyl-ACP => CO2 + ACP + 8-methyl-3-oxo-nonanoyl-ACP  (cytosol)
   Genes: (1590_._206_._peg_._2919 or 1590_._206_._peg_._295) and 1590_._206_._peg_._299

200. guanylate kinase (GMP:dATP) (rxn09562_c)
   H+ + dATP + GMP <=> GDP + dADP  (cytosol)
   Genes: 1590_._206_._peg_._244

201. rxn03282 (rxn03282_c), EC 1.1.1.1
   NAD + 5beta-Cholestane-3alpha,7alpha,26-triol <=> NADH + H+ + 3alpha,7alpha-Dihydroxy-5beta-cholestan-26-al  (cytosol)
   Genes: 1590_._206_._peg_._1042 or 1590_._206_._peg_._2336 or 1590_._206_._peg_._2440 or 1590_._206_._peg_._2576 or 1590_._206_._peg_._290

202. Isomaltose 6-alpha-D-glucanohydrolase (rxn01259_c), EC 3.2.1.10
   H2O + Brachiose => 2 D-Glucose  (cytosol)
   Genes: 1590_._206_._peg_._2303 or 1590_._206_._peg_._913 or 1590_._206_._peg_._928 or 1590_._206_._peg_._931

203. RNA transcription (rxn13784_c)
   => RNA transcription  (cytosol)
   Genes: 1590_._206_._peg_._1797 and 1590_._206_._peg_._1798 and 1590_._206_._peg_._1828 and 1590_._206_._peg_._2358 and 1590_._206_._peg_._261 and 1590_._206_._peg_._2630 and 1590_._206_._peg_._2684 and 1590_._206_._peg_._798 and 1590_._206_._peg_._799

204. farnesyl-diphosphate:farnesyl-diphosphate farnesyltransferase (4,4'-diapophytoene forming) (rxn11684_c), EC 2.5.1.96
   2 PPi + 2 H+ + Dehydrosqualene => 2 Farnesyldiphosphate  (cytosol)
   Genes: 1590_._206_._peg_._3099

205. N-Methylhexanamide amidohydrolase (rxn02584_c), EC 3.5.1.39
   H2O + N-Methylhexanamide <=> Methanamine + Hexanoate  (cytosol)
   Genes: 1590_._206_._peg_._1568

206. CDP-diacylglycerol synthetase (n-C12:0) (rxn08306_c), EC 2.7.7.41
   CTP + 1,2-didodecanoyl-sn-glycerol 3-phosphate <=> PPi + H+ + CDP-1,2-didodecanoylglycerol  (cytosol)
   Genes: 1590_._206_._peg_._2691

207. alpha-D-Hexose 1-phosphate 1,6-phosphomutase (rxn02379_c), EC 5.4.2.2
   alpha-D-Hexose 1-phosphate <=> alpha-D-Hexose 6-phosphate  (cytosol)
   Genes: 1590_._206_._peg_._792 or 1590_._206_._peg_._820

208. Acetyl-CoA:maltose O-acetyltransferase (rxn01133_c), EC 2.3.1.79
   Acetyl-CoA + Maltose => CoA + Acetyl-maltose  (cytosol)
   Genes: 1590_._206_._peg_._2243

209. isotetradecanoyl-lipoteichoic acid synthesis (n=24), unlinked, D-alanine substituted (rxn10321_c)
   24 ATP + 24 D-Alanine + Isotetradecanoyllipoteichoic acid (n=24), linked, unsubstituted => 24 PPi + 24 AMP + 48 H+ + Isotetradecanoyllipoteichoic acid (n=24), linked, D-alanine substituted  (cytosol)
   Genes: 1590_._206_._peg_._2661

210. aminopeptidase (rxn12643_c), EC 3.4.13.18
   H2O + Ala-Leu => L-Alanine + L-Leucine  (cytosol)
   Genes: 1590_._206_._peg_._979 or 1590_._206_._peg_._228

211. Secondary_alcohol:NAD+ oxidoreductase (rxn05872_c), EC 1.1.1.1
   NAD + Secondary alcohol <=> NADH + H+ + Ketone  (cytosol)
   Genes: 1590_._206_._peg_._1042 or 1590_._206_._peg_._2336 or 1590_._206_._peg_._2440 or 1590_._206_._peg_._2576 or 1590_._206_._peg_._290

212. myristoyl-lipoteichoic acid synthesis (n=24), linked, glucose substituted (rxn10299_c), EC 2.4.1.52
   24 UDP-glucose + Myristoyllipoteichoic acid (n=24), linked, unsubstituted <=> 24 UDP + Myristoyllipoteichoic acid (n=24), linked, glucose substituted  (cytosol)
   Genes: 1590_._206_._peg_._612 or 1590_._206_._peg_._613 or 1590_._206_._peg_._614 or 1590_._206_._peg_._615 or 1590_._206_._peg_._621

213. Protein biosynthesis (rxn13782_c)
   => Protein biosynthesis  (cytosol)
   Genes: (1590_._206_._peg_._1164 or 1590_._206_._peg_._1792) and (1590_._206_._peg_._1744 or 1590_._206_._peg_._357) and (1590_._206_._peg_._205 or 1590_._206_._peg_._2894) and 1590_._206_._peg_._1119 and 1590_._206_._peg_._1138 and 1590_._206_._peg_._1172 and 1590_._206_._peg_._1202 and 1590_._206_._peg_._1207 and 1590_._206_._peg_._1543 and 1590_._206_._peg_._1551 and 1590_._206_._peg_._156 and 1590_._206_._peg_._158 and 1590_._206_._peg_._1586 and 1590_._206_._peg_._159 and 1590_._206_._peg_._1800 and 1590_._206_._peg_._1801 and 1590_._206_._peg_._1803 and 1590_._206_._peg_._1804 and 1590_._206_._peg_._1805 and 1590_._206_._peg_._1806 and 1590_._206_._peg_._1807 and 1590_._206_._peg_._1808 and 1590_._206_._peg_._1809 and 1590_._206_._peg_._1810 and 1590_._206_._peg_._1811 and 1590_._206_._peg_._1812 and 1590_._206_._peg_._1813 and 1590_._206_._peg_._1814 and 1590_._206_._peg_._1815 and 1590_._206_._peg_._1816 and 1590_._206_._peg_._1817 and 1590_._206_._peg_._1818 and 1590_._206_._peg_._1819 and 1590_._206_._peg_._1820 and 1590_._206_._peg_._1821 and 1590_._206_._peg_._1822 and 1590_._206_._peg_._1826 and 1590_._206_._peg_._1827 and 1590_._206_._peg_._1829 and 1590_._206_._peg_._1841 and 1590_._206_._peg_._1842 and 1590_._206_._peg_._1897 and 1590_._206_._peg_._1898 and 1590_._206_._peg_._1899 and 1590_._206_._peg_._195 and 1590_._206_._peg_._196 and 1590_._206_._peg_._225 and 1590_._206_._peg_._227 and 1590_._206_._peg_._2359 and 1590_._206_._peg_._2366 and 1590_._206_._peg_._2368 and 1590_._206_._peg_._2370 and 1590_._206_._peg_._248 and 1590_._206_._peg_._255 and 1590_._206_._peg_._2632 and 1590_._206_._peg_._2633 and 1590_._206_._peg_._2640 and 1590_._206_._peg_._2647 and 1590_._206_._peg_._2648 and 1590_._206_._peg_._266 and 1590_._206_._peg_._2696 and 1590_._206_._peg_._270 and 1590_._206_._peg_._2762 and 1590_._206_._peg_._2763 and 1590_._206_._peg_._2810 and 1590_._206_._peg_._2833 and 1590_._206_._peg_._2888 and 1590_._206_._peg_._2889 and 1590_._206_._peg_._2901 and 1590_._206_._peg_._2902 and 1590_._206_._peg_._48 and 1590_._206_._peg_._608 and 1590_._206_._peg_._697

214. CDP-diacylglycerol synthetase (n-C16:1) (rxn08310_c), EC 2.7.7.41
   CTP + 1,2-dihexadec-9-enoyl-sn-glycerol 3-phosphate <=> PPi + H+ + CDP-1,2-dihexadec-9-enoylglycerol  (cytosol)
   Genes: 1590_._206_._peg_._2691

215. anteisopentadecanoyl-phosphatidate cytidylyltransferase (rxn10224_c), EC 2.7.7.41
   CTP + 1,2-dianteisopentadecanoyl-sn-glycerol 3-phosphate <=> PPi + H+ + CDP-1,2-dianteisopentadecanoylglycerol  (cytosol)
   Genes: 1590_._206_._peg_._2691

216. palmitoyl-lipoteichoic acid synthesis (n=24), unlinked, D-alanine substituted (rxn10316_c)
   24 ATP + 24 D-Alanine + Palmitoyllipoteichoic acid (n=24), linked, unsubstituted => 24 PPi + 24 AMP + 48 H+ + Palmitoyllipoteichoic acid (n=24), linked, D-alanine substituted  (cytosol)
   Genes: 1590_._206_._peg_._2661

217. isohexadecanoyl-lipoteichoic acid synthesis (n=24), unlinked, D-alanine substituted (rxn10324_c)
   24 ATP + 24 D-Alanine + Isohexadecanoyllipoteichoic acid (n=24), linked, unsubstituted => 24 PPi + 24 AMP + 48 H+ + Isohexadecanoyllipoteichoic acid (n=24), linked, D-alanine substituted  (cytosol)
   Genes: 1590_._206_._peg_._2661

218. Maltodextrin glucosidase (dextrin) (rxn09989_c)
   5 H2O + Dextrin => 6 D-Glucose  (cytosol)
   Genes: 1590_._206_._peg_._2303 or 1590_._206_._peg_._913 or 1590_._206_._peg_._928 or 1590_._206_._peg_._931

219. anteisopentadecanoyl-lipoteichoic acid synthesis (n=24), linked, glucose substituted (rxn10305_c), EC 2.4.1.52
   24 UDP-glucose + Anteisopentadecanoyllipoteichoic acid (n=24), linked, unsubstituted <=> 24 UDP + Anteisopentadecanoyllipoteichoic acid (n=24), linked, glucose substituted  (cytosol)
   Genes: 1590_._206_._peg_._612 or 1590_._206_._peg_._613 or 1590_._206_._peg_._614 or 1590_._206_._peg_._615 or 1590_._206_._peg_._621

220. UDPglucosamine 4-epimerase (rxn02737_c), EC 5.1.3.16
   UDP-glucosamine <=> UDP-galactosamine  (cytosol)
   Genes: 1590_._206_._peg_._2177 or 1590_._206_._peg_._2743 or 1590_._206_._peg_._2861

221. Arbutin 6-phosphate glucohydrolase (rxn08025_c), EC 3.2.1.86
   H2O + Arbutin-6P <=> D-glucose-6-phosphate + Quinol  (cytosol)
   Genes: 1590_._206_._peg_._1127 or 1590_._206_._peg_._1237 or 1590_._206_._peg_._1238 or 1590_._206_._peg_._1705 or 1590_._206_._peg_._2206 or 1590_._206_._peg_._2218 or 1590_._206_._peg_._2219 or 1590_._206_._peg_._2464 or 1590_._206_._peg_._57 or 1590_._206_._peg_._729

222. trehalose 6-phosphate:phosphate b-D-glucosyltransferase (rxn04020_c), EC 2.4.1.216
   Phosphate + Trehalose 6-phosphate <=> D-glucose-6-phosphate + beta-D-Glucose 1-phosphate  (cytosol)
   Genes: 1590_._206_._peg_._793

223. 6-phospho-beta-glucosidase (rxn09992_c)
   H2O + Salicin-6P => D-glucose-6-phosphate + Saligenin  (cytosol)
   Genes: 1590_._206_._peg_._1127 or 1590_._206_._peg_._1237 or 1590_._206_._peg_._1238 or 1590_._206_._peg_._1705 or 1590_._206_._peg_._2206 or 1590_._206_._peg_._2218 or 1590_._206_._peg_._2219 or 1590_._206_._peg_._2464 or 1590_._206_._peg_._57 or 1590_._206_._peg_._729

224. citrate oxaloacetate-lyase (forming acetate from the pro-S carboxymethyl group of citrate) (rxn00265_c), EC 4.1.3.6
   Citrate <=> Acetate + Oxaloacetate  (cytosol)
   Genes: 1590_._206_._peg_._1867 or 1590_._206_._peg_._1868 or 1590_._206_._peg_._1866

225. ATP:erythritol 4-phosphotransferase (rxn01754_c), EC 2.7.1.27
   ATP + Phycite <=> ADP + D-Erythritol 4-phosphate  (cytosol)
   Genes: 1590_._206_._peg_._1083 or 1590_._206_._peg_._1641

226. 3-Oxooctodecanoyl-ACP:malonyl-[acyl-carrier-protein] C-acyltransferase (decarboxylating) (rxn05460_c), EC 2.3.1.0
   hexadecanoyl-acp + Malonyl-acyl-carrierprotein- => CO2 + ACP + 3-Oxooctodecanoyl-ACP  (cytosol)
   Genes: (1590_._206_._peg_._2919 or 1590_._206_._peg_._295) and 1590_._206_._peg_._299

227. rxn04132 (rxn04132_c)
   H2O + 5-Hydroxyisourate => CO2 + H+ + (R)-Allantoin  (cytosol)

228. L-Lactate dehydrogenase (menaquinone) (rxn08793_c), EC 1.1.2.3
   L-Lactate + Menaquinone 8 => Pyruvate + Menaquinol 8  (cytosol)
   Genes: 1590_._206_._peg_._1065 or 1590_._206_._peg_._1195 or 1590_._206_._peg_._1528 or 1590_._206_._peg_._1861 or 1590_._206_._peg_._2017

229. anteisopentadecanoyl-lipoteichoic acid synthesis (n=24), unlinked, D-alanine substituted (rxn10323_c)
   24 ATP + 24 D-Alanine + Anteisopentadecanoyllipoteichoic acid (n=24), linked, unsubstituted => 24 PPi + 24 AMP + 47 H+ + Anteisopentadecanoyllipoteichoic acid (n=24), linked, D-alanine substituted  (cytosol)
   Genes: 1590_._206_._peg_._2661

230. Se-Adenosylselenohomocysteine hydrolase (rxn03378_c), EC 3.3.1.1
   H2O + Se-Adenosylselenohomocysteine <=> Adenosine + Selenohomocysteine  (cytosol)
   Genes: 1590_._206_._peg_._284

231. L-Serine hydro-lyase (adding homocysteine) (rxn03380_c), EC 4.2.1.22
   L-Serine + Selenohomocysteine <=> H2O + Selenocystathionine  (cytosol)
   Genes: 1590_._206_._peg_._978

232. ATP:protein-L-histidine N(pi)-phosphotransferase (rxn06197_c), EC 2.7.13.1
   ATP + Protein histidine <=> ADP + H+ + Protein N-pros-phosphohistidine  (cytosol)
   Genes: 1590_._206_._peg_._1025 or 1590_._206_._peg_._1618 or 1590_._206_._peg_._946

233. isotetradecanoyl-lipoteichoic acid synthesis (n=24), linked, glucose substituted (rxn10303_c), EC 2.4.1.52
   24 UDP-glucose + Isotetradecanoyllipoteichoic acid (n=24), linked, unsubstituted <=> 24 UDP + Isotetradecanoyllipoteichoic acid (n=24), linked, glucose substituted  (cytosol)
   Genes: 1590_._206_._peg_._612 or 1590_._206_._peg_._613 or 1590_._206_._peg_._614 or 1590_._206_._peg_._615 or 1590_._206_._peg_._621

234. CDP-diacylglycerol synthetase (n-C18:1) (rxn08312_c), EC 2.7.7.41
   CTP + 1,2-dioctadec-11-enoyl-sn-glycerol 3-phosphate <=> PPi + H+ + CDP-1,2-dioctadec-11-enoylglycerol  (cytosol)
   Genes: 1590_._206_._peg_._2691

235. rxn06750 (rxn06750_c), EC 2.4.99.8
   CMP-N-acetylneuraminate + GM2 <=> CMP + H+ + GD2  (cytosol)
   Genes: 1590_._206_._peg_._235

236. CDP-diacylglycerol synthetase (n-C16:0) (rxn08309_c), EC 2.7.7.41
   CTP + 1,2-dihexadecanoyl-sn-glycerol 3-phosphate <=> PPi + H+ + CDP-1,2-dihexadecanoylglycerol  (cytosol)
   Genes: 1590_._206_._peg_._2691

237. PPTT (rxn03892_c), EC 2.5.1.-, 2.5.1.33
   Isopentenyldiphosphate + pendp => PPi + H+ + all-trans-Hexaprenyl diphosphate  (cytosol)
   Genes: (1590_._206_._peg_._1830 or 1590_._206_._peg_._1887) or 1590_._206_._peg_._1831

238. trans-hexaprenyltranstransferase (rxn03891_c), EC 2.5.1.-, 2.5.1.30
   Isopentenyldiphosphate + all-trans-Hexaprenyl diphosphate => PPi + H+ + all-trans-Heptaprenyl diphosphate  (cytosol)
   Genes: (1590_._206_._peg_._1830 or 1590_._206_._peg_._1887) and 1590_._206_._peg_._1831

239. rxn12008 (rxn12008_c), EC 2.5.1.-
   Isopentenyldiphosphate + all-trans-Heptaprenyl diphosphate => PPi + H+ + Farnesylfarnesylgeraniol  (cytosol)

240. 4-methyl-trans-pent-2-enoyl-ACP:NAD+ oxidoreductase (A-specific) (rxn05445_c), EC 1.3.1.0
   NADH + H+ + 4-methyl-trans-pent-2-enoyl-ACP => NAD + 4-methyl-pentanoyl-ACP  (cytosol)
   Genes: 1590_._206_._peg_._305

241. 4-methyl-pentanoyl-ACP:malonyl-[acyl-carrier-protein] C-acyltransferase (decarboxylating) (rxn05413_c), EC 2.3.1.0
   Malonyl-acyl-carrierprotein- + 4-methyl-pentanoyl-ACP => CO2 + ACP + 6-methyl-3-oxo-heptanoyl-ACP  (cytosol)
   Genes: (1590_._206_._peg_._2919 or 1590_._206_._peg_._295) and 1590_._206_._peg_._299

242. 12-methyl-trans-tridec-2-enoyl-ACP:NAD+ oxidoreductase (A-specific) (rxn05449_c), EC 1.3.1.0
   NADH + H+ + 12-methyl-trans-tridec-2-enoyl-ACP => NAD + 12-methyl-tridecanoyl-ACP  (cytosol)
   Genes: 1590_._206_._peg_._305

243. 12-methyl-tridecanoyl-ACP:malonyl-[acyl-carrier-protein] C-acyltransferase (decarboxylating) (rxn05429_c), EC 2.3.1.0
   Malonyl-acyl-carrierprotein- + 12-methyl-tridecanoyl-ACP => CO2 + ACP + 14-methyl-3-oxo-pentadecanoyl-ACP  (cytosol)
   Genes: (1590_._206_._peg_._2919 or 1590_._206_._peg_._295) and 1590_._206_._peg_._299

244. [Protein]-L-serine epimerase (rxn06870_c), EC 5.1.1.16
   Protein serine <=> [Protein]-D-serine  (cytosol)
   Genes: 1590_._206_._peg_._1594

245. ADP:D-ribose-5-phosphate adenylyltransferase (rxn00773_c), EC 2.7.7.35
   ADP + ribose-5-phosphate <=> Phosphate + ADPribose  (cytosol)
   Genes: 1590_._206_._peg_._2019

246. CMP-N-acetylneuraminate:alpha-N-acetylneuraminyl-2,3-beta-D-galactoside alpha-2,8-N-acetylneuraminyltransferase (rxn06728_c), EC 2.4.99.8
   CMP-N-acetylneuraminate + alpha-N-Acetylneuraminyl-2,3-beta-D-galactosyl-R <=> CMP + H+ + alpha-N-Acetylneuraminyl-2,8-alpha-N-acetylneuraminyl-2,3-beta-D- galactosyl-R  (cytosol)
   Genes: 1590_._206_._peg_._235

247. isohexadecanoyl-lipoteichoic acid synthesis (n=24), linked, glucose substituted (rxn10306_c), EC 2.4.1.52
   24 UDP-glucose + Isohexadecanoyllipoteichoic acid (n=24), linked, unsubstituted <=> 24 UDP + Isohexadecanoyllipoteichoic acid (n=24), linked, glucose substituted  (cytosol)
   Genes: 1590_._206_._peg_._612 or 1590_._206_._peg_._613 or 1590_._206_._peg_._614 or 1590_._206_._peg_._615 or 1590_._206_._peg_._621

248. Lysolecithin 2,3-acylmutase (rxn02391_c), EC 5.4.1.1
   3-Lysolecithin <=> 2-Lysolecithin  (cytosol)
   Genes: 1590_._206_._peg_._735

249. ADP:alpha-D-aldose-1-phosphate adenylyltransferase (rxn06322_c), EC 2.7.7.36
   ADP + beta-L-Aldose 1-phosphate <=> Phosphate + H+ + ADP-aldose  (cytosol)
   Genes: 1590_._206_._peg_._40

250. isopentadecanoyl-phosphatidate cytidylyltransferase (rxn10223_c), EC 2.7.7.41
   CTP + 1,2-diisopentadecanoyl-sn-glycerol 3-phosphate <=> PPi + H+ + CDP-1,2-diisopentadecanoylglycerol  (cytosol)
   Genes: 1590_._206_._peg_._2691

251. Dihydrolipoamide:NAD+ oxidoreductase (rxn01241_c), EC 1.8.1.4
   NAD + Dihydrolipoamide <=> NADH + H+ + Lipoamide  (cytosol)
   Genes: 1590_._206_._peg_._2783

252. 6-phospho-beta-D-glucosyl-(1->4)-D-glucose 6-phosphoglucohydrolase (rxn00608_c), EC 3.2.1.86
   H2O + cellobiose 6-phoshate => D-Glucose + D-glucose-6-phosphate  (cytosol)
   Genes: (1590_._206_._peg_._1127 or 1590_._206_._peg_._1237 or 1590_._206_._peg_._1238 or 1590_._206_._peg_._1705 or 1590_._206_._peg_._2206 or 1590_._206_._peg_._2218 or 1590_._206_._peg_._2219 or 1590_._206_._peg_._2464 or 1590_._206_._peg_._57 or 1590_._206_._peg_._729) or (1590_._206_._peg_._1127 or 1590_._206_._peg_._1237 or 1590_._206_._peg_._1238 or 1590_._206_._peg_._1705 or 1590_._206_._peg_._2206 or 1590_._206_._peg_._2218 or 1590_._206_._peg_._2219 or 1590_._206_._peg_._2464 or 1590_._206_._peg_._57 or 1590_._206_._peg_._729)

253. 8-methyl-trans-non-2-enoyl-ACP:NAD+ oxidoreductase (A-specific) (rxn05447_c), EC 1.3.1.0
   NADH + H+ + 8-methyl-trans-non-2-enoyl-ACP => NAD + 8-methyl-nonanoyl-ACP  (cytosol)
   Genes: 1590_._206_._peg_._305

254. 8-methyl-nonanoyl-ACP:malonyl-[acyl-carrier-protein] C-acyltransferase (decarboxylating) (rxn05421_c), EC 2.3.1.0
   Malonyl-acyl-carrierprotein- + 8-methyl-nonanoyl-ACP => CO2 + ACP + 10-methyl-3-oxo-undecanoyl-ACP  (cytosol)
   Genes: (1590_._206_._peg_._2919 or 1590_._206_._peg_._295) and 1590_._206_._peg_._299

255. Undecaprenyl-diphospho-N-acetylmuramoyl-(N-acetylglucosamine)- (rxn03409_c), EC 6.3.1.2
   ATP + NH3 + Undecaprenyl-diphospho-N-acetylmuramoyl--N-acetylglucosamine-L-ala-D-glu-meso-2-6-diaminopimeloyl-D-ala-D-ala => ADP + Phosphate + H+ + Undecaprenyl-diphospho-N-acetylmuramoyl-(N-acetylglucosamine)-L-alanyl-D-glutaminyl-meso-2,6-diaminopimeloyl-D-alanyl-D-alanine  (cytosol)
   Genes: 1590_._206_._peg_._216

256. adenylate kinase (Inorganic triphosphate) (rxn10052_c)
   AMP + Triphosphate <=> ADP + PPi  (cytosol)
   Genes: 1590_._206_._peg_._1824

257. rxn04133 (rxn04133_c)
   H2O + 5-Hydroxyisourate => CO2 + H+ + Allantoin  (cytosol)

258. Acetamide amidohydrolase (rxn00231_c), EC 3.5.1.4
   H2O + Acetamide => NH3 + Acetate  (cytosol)
   Genes: 1590_._206_._peg_._1118

259. hydrogen peroxide reductase (thioredoxin) (rxn09296_c), EC 1.11.1.-
   H2O2 + trdrd => 2 H2O + trdox  (cytosol)
   Genes: Thioredoxin or Thioredoxin or Thioredoxin

260. trans-Octodec-2-enoyl-ACP:NAD+ oxidoreductase (A-specific) (rxn05464_c), EC 1.3.1.0
   NADH + H+ + trans-Octodec-2-enoyl-ACP => NAD + Octodecanoyl-ACP  (cytosol)
   Genes: 1590_._206_._peg_._305

261. CDP-diacylglycerol synthetase (n-C14:0) (rxn08307_c), EC 2.7.7.41
   CTP + 1,2-ditetradecanoyl-sn-glycerol 3-phosphate <=> PPi + H+ + CDP-1,2-ditetradecanoylglycerol  (cytosol)
   Genes: 1590_._206_._peg_._2691

262. 2-dehydropantoate formaldehyde-lyase (3-methyl-2-oxobutanoate-forming) (rxn00905_c), EC 2.1.2.11, 4.1.2.12
   2-Dehydropantoate <=> Formaldehyde + 3-Methyl-2-oxobutanoate  (cytosol)
   Genes: 1590_._206_._peg_._1290

263. formaldehyde:NAD+ oxidoreductase (mycothiol-formylating) (rxn03618_c), EC 1.2.1.-, 1.2.1.66
   NAD + Formaldehyde + Mycothiol <=> NADH + H+ + S-Formylmycothiol  (cytosol)
   Genes: 1590_._206_._peg_._1412

264. rxn11584 (rxn11584_c), EC 3.1.8.1
   H2O + Aryl dialkyl phosphate <=> H+ + Phenol + Dialkyl phosphate  (cytosol)
   Genes: 1590_._206_._peg_._2859

265. CDP-glycerol:poly(glycerophosphate) glycerophosphotransferase (rxn10192_c), EC 2.7.8.12
   45 CDPglycerol + N-Acetyl-beta-D-mannosaminyl-1,4-N-acetyl-D- glucosaminyldiphosphoundecaprenol => 45 CMP + 45 H+ + Prenol-45n teichoic acid  (cytosol)

266. Poly(glycerol-phosphate) alpha-glucosyltransferase (rxn10193_c), EC 2.4.1.52
   45 UDP-glucose + Prenol-45n teichoic acid <=> 45 UDP + Prenol-45n teichoic acid-glucose substituted  (cytosol)
   Genes: 1590_._206_._peg_._612 or 1590_._206_._peg_._613 or 1590_._206_._peg_._614 or 1590_._206_._peg_._615 or 1590_._206_._peg_._621

267. D-alanine-poly(phosphoribitol) ligase (rxn10191_c), EC 6.1.1.13
   45 ATP + 45 D-Alanine + Prenol-45n teichoic acid => 45 PPi + 45 AMP + 90 H+ + Prenol-45n teichoic acid-alanine substituted  (cytosol)
   Genes: 1590_._206_._peg_._2661 and 1590_._206_._peg_._2663 and 1590_._206_._peg_._2664

268. Adenosine 3',5'-bisphosphate 3'-phosphohydrolase (rxn00137_c), EC 3.1.3.7
   H2O + Adenosine 3-5-bisphosphate => Phosphate + AMP  (cytosol)

269. 2-octaprenylphenol hydroxylase (rxn12225_c)
   O2 + 2 2-Octaprenylphenol => 2 2-Octaprenyl-6-hydroxyphenol  (cytosol)

270. 2-octaprenyl-6-methoxyphenol hydroxylase (rxn12224_c)
   O2 + 2-Octaprenyl-6-methoxyphenol => H2O + 2-Octaprenyl-6-methoxy-1,4-benzoquinone  (cytosol)

271. Lysophospholipase L2 (2-acylglycerophosphoethanolamine, n-C18:0) (rxn08843_c), EC 3.1.1.5
   H+ + Glycerophosphoethanolamine + ocdca => H2O + 2-Acyl-sn-glycero-3-phosphoethanolamine (n-C18:0)  (cytosol)

272. Phospholipase A1 (phosphatidylethanolamine, n-C18:0) (periplasm) (rxn09135_c), EC 3.1.1.32
   H+ + ocdca + 2-Acyl-sn-glycero-3-phosphoethanolamine (n-C18:0) => H2O + phosphatidylethanolamine dioctadecanoyl  (cytosol)

273. Squalene epoxidase, endoplasmic reticular (NAD) (rxn13399_c)
   H2O + NAD + Squalene 2,3-oxide => NADH + O2 + H+ + Supraene  (cytosol)

274. TECA4S (rxn10197_c)
   H2O + 30 UDP-glucose + 30 UDP-N-acetyl-D-galactosamine => 30 UDP + 30 H+ + 30 UMP + tcam  (cytosol)

275. Lysophospholipase L1 (2-acylglycerophosphoglycerol, n-C18:0) (periplasm) (rxn08815_c), EC 3.1.1.5
   H+ + ocdca + Glycerophosphoglycerol => H2O + 1-Acyl-sn-glycero-3-phosphoglycerol octadecanoyl  (cytosol)

276. Phospholipase A2 (phosphatidylglycerol, n-C18:0) (periplasm) (rxn09163_c), EC 3.1.1.4
   H+ + ocdca + 1-Acyl-sn-glycero-3-phosphoglycerol octadecanoyl => H2O + Phosphatidylglycerol dioctadecanoyl  (cytosol)

277. stearoyl-cardiolipin synthase (rxn10336_c)
   2 Phosphatidylglycerol dioctadecanoyl => Glycerol + Stearoylcardiolipin (B. subtilis)  (cytosol)

278. Methyltransferase (rxn11944_c), EC 2.1.1.-
   S-Adenosyl-L-methionine + Tetrahydropteroyltri-L-glutamate => S-Adenosyl-homocysteine + H+ + 5-Methyltetrahydropteroyltri-L-glutamate  (cytosol)
   Genes: 1590_._206_._peg_._38 or 1590_._206_._peg_._463

279. S-Adenosyl-L-methionine:unsaturated-phospholipid methyltransferase (methenylating) (rxn06372_c), EC 2.1.1.16
   S-Adenosyl-L-methionine + Phospholipid olefinic fatty acid <=> S-Adenosyl-homocysteine + H+ + Phospholipid methylene fatty acid  (cytosol)
   Genes: 1590_._206_._peg_._2135

280. S-adenosylmethione:2-demthylmenaquinone methyltransferase (menaquinone 7) (rxn13661_c)
   S-Adenosyl-homocysteine + H+ + Menaquinone 7 => S-Adenosyl-L-methionine + 2dmmq7  (cytosol)

281. 1,4-dihydroxy-2-naphthoate octaprenyltransferase (rxn05267_c)
   NADH + CO2 + PPi + H+ + 2dmmq7 => NAD + 1-4-Dihydroxy-2-naphthoate + all-trans-Heptaprenyl diphosphate  (cytosol)

282. ADP:alpha-D-aldose-1-phosphate adenylyltransferase (rxn12158_c), EC 2.7.7.36
   ADP + Glucose-1-phosphate <=> Phosphate + ADPglucose  (cytosol)
   Genes: 1590_._206_._peg_._40

283. glycogen synthase (ADPGlc) (rxn08615_c), EC 2.4.1.21
   ADPglucose + glycogen(n-1) <=> ADP + Glycogen  (cytosol)
   Genes: 1590_._206_._peg_._787

284. 1,4-alpha-glucan-branching enzyme (rxn05740_c)
   Phosphate + Glycogen <=> Glucose-1-phosphate + glycogen(n-1)  (cytosol)
   Genes: 1590_._206_._peg_._788

285. biotin-carboxyl-carrier-protein:carbon-dioxide ligase (ADP-forming) (rxn06672_c), EC 6.3.4.14
   ATP + H2CO3 + Holo-[carboxylase] <=> ADP + Phosphate + H+ + Carboxybiotin-carboxyl-carrier protein  (cytosol)
   Genes: (1590_._206_._peg_._1050 or 1590_._206_._peg_._1661) and (1590_._206_._peg_._2917 or 1590_._206_._peg_._302)

286. Acetyl-CoA:carbon-dioxide ligase (ADP-forming) (rxn06673_c), EC 6.4.1.2
   Acetyl-CoA + Carboxybiotin-carboxyl-carrier protein => Malonyl-CoA + Holo-[carboxylase]  (cytosol)
   Genes: (1590_._206_._peg_._2915 or 1590_._206_._peg_._304) and (1590_._206_._peg_._2916 or 1590_._206_._peg_._303)